AGORA2 Enterococcus faecalis 5952: Butanoate metabolism
Organism: Enterococcus faecalis 5952
3 reactions and 2 genes.

- (S)-2-Acetolactate + proton => (R)-Acetoin + Carbon dioxide in the cytosol. acetolactate decarboxylase (EC 4.1.1.5), encoded by UMY_RS14550.
- (R)-Acetoin + Coenzyme A + Nicotinamide adenine dinucleotide <=> Acetaldehyde + Acetyl-CoA + proton + Nicotinamide adenine dinucleotide - reduced in the cytosol. acetoin dehydrogenase complex (EC 2.3.1.190), no gene assigned.
- ATP + Butyrate <=> ADP + Butanoyl phosphate in the cytosol. Butyrate kinase, reversible (EC 2.7.2.7), encoded by UMY_RS16465.